Ethylbenzene degradation in Leifsonia xyli subsp. xyli (strain CTCB07)
Subsystem of Path2Models BMID000000141773, a genome-scale metabolic model of Leifsonia xyli subsp. xyli (strain CTCB07). It holds 2 reactions and 2 genes.
The model assigns no subsystems; reactions are grouped by the KEGG pathway of their KEGG reaction, so a group may be only a fragment of its pathway. Arrows are two-way because the pipeline did not curate directions.

- CoA + 3-oxo-3-phenylpropionyl-CoA ⇌ acetyl-CoA(4-) + benzoyl-CoA in the intracellular. R05506 (EC 2.3.1.-, 2.3.1.16), encoded by Lxx10480.
- H(+) + NADH(2-) + ethylbenzene + dioxygen ⇌ cis-1,2-dihydro-3-ethylcatechol + NAD(+) in the intracellular. R05440 (EC 1.14.12.-), encoded by Lxx11670.